One subsystem of 69823.0 (lanl/friendlyNets), a genome-scale metabolic model of Selenomonas sputigena: 10 reactions and 5 genes.
The model file names no subsystems; reactions are grouped by the subsystem or pathway that their identifiers have in BiGG, VMH, KEGG or MetaCyc, so a group may be only a fragment of its pathway.

1. D-ribulose 5-phosphate formate-lyase (L-3,4-dihydroxybutan-2-one 4-phosphate-forming), EC 4.1.99.12
   D-Ribulose5-phosphate => Formate + 3-4-dihydroxy-2-butanone4-phosphate + H+  (cytosol)
   Genes: WP_265071149.1

2. 5-amino-6-(D-ribitylamino)uracil butanedionetransferase, EC 2.5.1.78
   4--1-D-Ribitylamino-5-aminouracil + 3-4-dihydroxy-2-butanone4-phosphate => 6-7-Dimethyl-8--1-D-ribityllumazine + 2 H2O + Phosphate + H+  (cytosol)
   Genes: WP_265071150.1

3. 6,7-Dimethyl-8-(1-D-ribityl)lumazine:6,7-dimethyl-8-(1-D-ribityl)lumazine 2,3-butanediyltransferase, EC 2.5.1.9
   H+ + 2 6-7-Dimethyl-8--1-D-ribityllumazine => Riboflavin + 4--1-D-Ribitylamino-5-aminouracil  (cytosol)
   Genes: WP_265071148.1

4. ATP:riboflavin 5'-phosphotransferase, EC 2.7.1.26
   Riboflavin + ATP => FMN + ADP + H+  (cytosol)
   Genes: WP_265071568.1

5. ATP:FMN adenylyltransferase, EC 2.7.7.2
   ATP + FMN => PPi + FAD  (cytosol)
   Genes: WP_265071568.1

6. GTP 7,8-8,9-dihydrolase (diphosphate-forming), EC 3.5.4.25
   GTP + 3 H2O => 2,5-Diamino-6-(5'-phosphoribosylamino)-4-pyrimidineone + PPi + Formate + 3 H+  (cytosol)
   Genes: WP_265071149.1

7. 2,5-Diamino-6-hydroxy-4-(5-phosphoribosylamino)-pyrimidine 2-aminohydrolase, EC 3.5.4.26
   H2O + H+ + 2,5-Diamino-6-(5'-phosphoribosylamino)-4-pyrimidineone => 5-Amino-6--5-phosphoribosylaminouracil + NH3  (cytosol)
   Genes: WP_265071147.1

8. 5-amino-6-(5-phosphoribitylamino)uracil:NADP+ 1'-oxidoreductase, EC 1.1.1.193
   5-Amino-6--5-phosphoribitylaminouracil + NADP <=> NADPH + H+ + 5-Amino-6--5-phosphoribosylaminouracil  (cytosol)
   Genes: WP_265071147.1

9. 2,5-diamino-6-(5-phospho-D-ribitylamino)pyrimidin-4(3H)-one:NAD+ 1'-oxidoreductase, EC 1.1.1.302
   NADH + H+ + 2,5-Diamino-6-(5'-phosphoribosylamino)-4-pyrimidineone => NAD + 2,5-diamino-6-ribitylamino-4(3H)-pyrimidinone 5'-phosphate  (cytosol)

10. 2,5-diamino-6-ribitylamino-4(3H)-pyrimidinone 5'-phosphate deaminase, EC 3.5.4.-
   2,5-diamino-6-ribitylamino-4(3H)-pyrimidinone 5'-phosphate + H2O + H+ => NH3 + 5-Amino-6--5-phosphoribitylaminouracil  (cytosol)
   Genes: WP_265071147.1

Genes: WP_265071149.1, WP_265071568.1, WP_265071150.1, WP_265071148.1, WP_265071147.1

Subsystem: Riboflavin metabolism